AA7 (Toepfer-Lab/C7-maize-syncom): TCA cycle
Organism: an organism or community that the file does not name
4 reactions and 8 genes.
The model file names no subsystems; reactions are grouped by the subsystem or pathway that their identifiers have in BiGG, VMH, KEGG or MetaCyc, so a group may be only a fragment of its pathway.

- 2-Oxoglutarate + CoA + Oxidized ferredoxin → H+ + CO2 + Reduced ferredoxin + Succinyl-CoA in the cytosol. 2-oxoglutarate synthase (rev) (EC 1.2.7.3), encoded by WP_079230394.1.
- ATP + Bicarbonate + Pyruvate → ADP + H+ + Oxaloacetate + Phosphate in the cytosol. Pyruvate carboxylase (EC 6.4.1.1), encoded by WP_008089198.1 or WP_079230572.1 or (WP_054884776.1 and WP_060483816.1).
- Dihydrolipoamide + NAD+ → H+ + Lipoamide + NADH in the cytosol. Pyruvate dehydrogenase (dihydrolipoamide dehydrogenase) reversible (EC 1.8.1.4), encoded by WP_079229003.1 or WP_079230274.1.
- 2-Oxoglutarate + H+ + Lipoamide ⇌ CO2 + S Succinyldihydrolipoamide in the cytosol. Oxoglutarate dehydrogenase (lipoamide) (EC 1.2.4.2), encoded by WP_079229005.1.